Flavonoid, isoflavonoid, and polyphenol metabolism in Escherichia coli C639 08
Subsystem of AGORA2 Escherichia coli C639 08, a genome-scale metabolic model of Escherichia coli C639 08, version 2.01. It holds 23 reactions and 23 genes.

reaction | equation | compartment | EC | gene rule | PMID
S-Adenosyl-L-methionine:zymosterol C-methyltransferase | S-Adenosyl-L-methionine + zymosterol <-> S-Adenosyl-L-homocysteine + Fecosterol + H+ | cytosol | - | ECC63908_RS11470 or WP_000816232.1 | -
S-Adenosyl-L-methionine: Cycloartenol Methyltransferase | S-Adenosyl-L-methionine + Cycloartenol <-> 24-Methylenecycloartanol + S-Adenosyl-L-homocysteine + H+ | cytosol | - | ECC63908_RS11470 or WP_000816232.1 | -
S-Adenosyl-L-methionine:cytochrome-c-L-lysine N6-methyltransferase | Protein N6,N6-dimethyl-L-lysine + S-Adenosyl-L-methionine <-> Protein N6,N6,N6-trimethyl-L-lysine + S-Adenosyl-L-homocysteine | cytosol | - | ECC63908_RS07535 | -
S-Adenosyl-L-methionine:calmodulin-L-lysine N6-methyltransferase | S-Adenosyl-L-methionine + Calmodulin L-lysine <-> S-Adenosyl-L-homocysteine + Calmodulin N6-methyl-L-lysine + H+ | cytosol | - | ECC63908_RS07535 | -
S-adenosyl-L-methionine:16-methoxy-2,3-dihydro-3-hydroxytabersonine N-methyltransferase | 16-Methoxy-2,3-dihydro-3-hydroxytabersonine + S-Adenosyl-L-methionine <-> S-Adenosyl-L-homocysteine + Deacetoxyvindoline + H+ | cytosol | - | ECC63908_RS01780 or WP_000805462.1 | -
S-Adenosyl-L-methionine:5,7,4-trihydroxyflavone 4-O-methyltransferase | S-Adenosyl-L-methionine + Apigenin <-> Acacetin + S-Adenosyl-L-homocysteine + H+ | cytosol | - | ECC63908_RS16355 or WP_000098896.1 | -
hydroxycinnamoyl-CoA:anthocyanidin 3,5-diglucoside 5-O-glucoside-6-O-hydroxycinnamoyltransferase | Caffeoyl-CoA + Pelargonidin 3,5-di-beta-D-glucoside <-> CoA + H+ + Pelargonidin 3-glucoside 5-caffeoylglucoside | cytosol | - | ECC63908_RS02990 | -
hydroxycinnamoyl-CoA:anthocyanidin 3,5-diglucoside 5-O-glucoside-6-O-hydroxycinnamoyltransferase | Caffeoyl-CoA + Delphinidin 3,5-diglucoside <-> CoA + Delphinidin 3-glucoside 5-caffoyl-glucoside + H+ | cytosol | - | ECC63908_RS02990 | -
hydroxycinnamoyl-CoA:anthocyanidin 3,5-diglucoside 5-O-glucoside-6-O-hydroxycinnamoyltransferase | 4-coumaroyl-CoA(4-) + Pelargonidin 3,5-di-beta-D-glucoside <-> Pelargonidin 3-O-beta-D-glucoside 5-O-(6-coumaroyl-beta-D-glucoside) + CoA | cytosol | - | ECC63908_RS02990 | -
hydroxycinnamoyl-CoA:anthocyanidin 3,5-diglucoside 5-O-glucoside-6-O-hydroxycinnamoyltransferase | 4-coumaroyl-CoA(4-) + Delphinidin 3,5-diglucoside <-> Delphinidin 3-O-beta-D-glucoside 5-O-(6-coumaroyl-beta-D-glucoside) + CoA | cytosol | - | ECC63908_RS02990 | -
hydroxycinnamoyl-CoA:anthocyanidin 3,5-diglucoside 5-O-glucoside-6-O-hydroxycinnamoyltransferase | Caffeoyl-CoA + Cyanin <-> Cyanidin 3-glucoside 5-caffeoylglucoside + CoA + H+ | cytosol | - | ECC63908_RS02990 | -
hydroxycinnamoyl-CoA:anthocyanidin 3,5-diglucoside 5-O-glucoside-6-O-hydroxycinnamoyltransferase | 4-coumaroyl-CoA(4-) + Cyanin <-> Cyanidin 3-O-beta-D-glucoside 5-O-(6-coumaroyl-beta-D-glucoside) + CoA | cytosol | - | ECC63908_RS02990 | -
Kievitone-hydrate hydro-lyase | Kievitone hydrate <-> H2O + Kievitone | cytosol | - | ECC63908_RS08675 | -
4-Methylumbelliferyl-acetate acylhydrolase | 4-Methylumbelliferyl acetate + H2O <-> Acetate + H+ + Hymecromone | cytosol | - | ECC63908_RS02245 or WP_000801822.1 | -
Malonyl-CoA:anthranilate N-malonyltransferase | anthranilate + Malonyl-CoA <-> CoA + N-Malonylanthranilate | cytosol | - | WP_001186656.1 or ECC63908_RS01955 | -
(R)-mandelate:NAD+ 2-oxidoreductase | NAD+ + (R)-Mandelate <-> Benzoylformate + H+ + NADH | cytosol | - | ECC63908_RS12940 or WP_001289173.1 or WP_000799946.1 | -
quercetin:oxygen 2,3-oxidoreductase (decyclizing) | O2 + Quercetin <-> 2-Protocatechoylphloroglucinolcarboxylate + carbon monoxide | cytosol | - | WP_000639817.1 | -
(R)-(+)-Citronellal:NAD+ Oxidoreductase | H2O + NAD+ + (R)-(+)-Citronellal <-> Citronellate + 2 H+ + NADH | cytosol | - | ECC63908_RS12940 or WP_001289173.1 or WP_000799946.1 | -
(S)-(-)-Citronellal:NAD+ Oxidoreductase | H2O + NAD+ + (S)-3,7-Dimethyloct-6-enal <-> Citronellate + 2 H+ + NADH | cytosol | - | WP_000799946.1 or ECC63908_RS12940 or WP_001289173.1 | -
thiomorpholine-3-carboxylate:NADP+ 5,6-oxidoreductase | NADP+ + Thiomorpholine 3-carboxylate <-> 3,4-Dehydrothiomorpholine-3-carboxylate + H+ + NADPH | cytosol | - | ECC63908_RS02585 or WP_001179443.1 or WP_001028095.1 | -
thiomorpholine-3-carboxylate:NAD+ 5,6-oxidoreductase | NAD+ + Thiomorpholine 3-carboxylate <-> 3,4-Dehydrothiomorpholine-3-carboxylate + H+ + NADH | cytosol | - | WP_001028095.1 or ECC63908_RS02585 or WP_001179443.1 | -
violaxanthin-neoxanthin isomerase (epoxide-opening) | Violaxanthin <-> Neoxanthin | cytosol | - | ECC63908_RS22030 or ECC63908_RS01060 or WP_000942354.1 | -
violaxanthin-neoxanthin isomerase (epoxide-opening) | 9-cis-Neoxanthin <-> 9-cis-Violaxanthin | cytosol | - | WP_000942354.1 or ECC63908_RS01060 or ECC63908_RS22030 | -